De Novo Triacylglycerol Biosynthesis TG(a-25:0/16:0/15:0) (SMP0038884, PW039788)

Organism: Homo sapiens
Category: Metabolic

Description
A triglyceride (TG, triacylglycerol, TAG, or triacylglyceride) is an ester derived from glycerol and three fatty acids. Triglycerides are the main constituents of body fat in humans and other animals, as well as vegetable fat. They are also present in the blood to enable the bidirectional transference of adipose fat and blood glucose from the liver, and are a major component of human skin oils. (Wikipedia) De novo biosynthesis of triglycerides is also known as the phosphatidic acid pathway, and it is mainly associated with the liver and adipose tissue. All membrane-localized enzymes are coloured dark green in the image. First, dihydroxyacetone phosphate (or glycerone phosphate) from glycolysis is used by the cytosolic enzyme glycerol-3-phosphate dehydrogenase [NAD(+)] to synthesize sn-glycerol 3-phosphate. Second, the mitochondrial outer membrane enzyme glycerol-3-phosphate acyltransferase esterifies an acyl-group to the sn-1 position of sn-glycerol 3-phosphate to form 1-acyl-sn-glycerol 3-phosphate (lysophosphatidic acid or LPA). The next three steps are localized to the endoplasmic reticulum membrane. The enzyme 1-acyl-sn-glycerol-3-phosphate acyltransferase converts LPA into phosphatidic acid (1,2-diacyl-sn-glycerol 3-phosphate) by esterifying an acyl-group to the sn-2 position of the glycerol backbone. Next, magnesium-dependent phosphatidate phosphatase catalyzes the conversion of phosphatidic acid into diacylglycerol. Last, the enzyme diacylglycerol O-acyltransferase synthesizes triacylglycerol from diacylglycerol and a fatty acyl-CoA.

Proteins
Glycerol-3-phosphate acyltransferase 1, mitochondrial (GPAM, Q9HCL2); Glycerol-3-phosphate dehydrogenase [NAD(+)], cytoplasmic (GPD1, P21695); 1-acyl-sn-glycerol-3-phosphate acyltransferase alpha (AGPAT1, Q99943); Diacylglycerol O-acyltransferase 1 (DGAT1, O75907); Phosphatidate phosphatase LPIN1 (LPIN1, Q14693)

Metabolites
Anteisopentacosanoyl-CoA; Coenzyme A; DG(a-25:0/16:0/0:0); Dihydroxyacetone phosphate; Glycerol 3-phosphate; Hydrogen Ion; LPA(a-25:0/0:0); NAD; NADH; PA(a-25:0/16:0); Palmityl-CoA; Pentadecanoyl-CoA; Phosphate; TG(a-25:0/16:0/15:0); Water

Reactions
1. NADH + Dihydroxyacetone phosphate + Hydrogen Ion => NAD + Glycerol 3-phosphate; catalyst: Glycerol-3-phosphate dehydrogenase [NAD(+)], cytoplasmic (GPD1)
2. Anteisopentacosanoyl-CoA + Glycerol 3-phosphate => Coenzyme A + LPA(a-25:0/0:0); catalyst: Glycerol-3-phosphate acyltransferase 1, mitochondrial (GPAM)
3. LPA(a-25:0/0:0) + Palmityl-CoA => Coenzyme A + PA(a-25:0/16:0); catalyst: 1-acyl-sn-glycerol-3-phosphate acyltransferase alpha (AGPAT1)
4. PA(a-25:0/16:0) + Water => DG(a-25:0/16:0/0:0) + Phosphate; catalyst: Phosphatidate phosphatase LPIN1 (LPIN1)
5. DG(a-25:0/16:0/0:0) + Pentadecanoyl-CoA => Coenzyme A + TG(a-25:0/16:0/15:0); catalyst: Diacylglycerol O-acyltransferase 1 (DGAT1)

Linked pathways
Glycolysis via Dihydroxyacetone phosphate

References
PMID 18238778, PMID 21873652, PMID 16214399, PMID 8944226, PMID 24549054, PMID 7772607, PMID 14702039, PMID 17974005